Path2Models BMID000000140928: Galactose metabolism
Organism: Prochlorococcus marinus (strain NATL2A)
4 reactions and 3 genes.
The model assigns no subsystems; reactions are grouped by the KEGG pathway of their KEGG reaction, so a group may be only a fragment of its pathway. Arrows are two-way because the pipeline did not curate directions.

- alpha-D-glucose 6-phosphate(2-) ⇌ alpha-D-glucose 1-phosphate(2-) in the intracellular. alpha-D-Glucose 1-phosphate 1,6-phosphomutase (EC 5.4.2.10, 5.4.2.2, 5.4.2.5, 5.4.2.6, 5.4.2.8), encoded by PMN2A_1440. KEGG R00959.
- H(+) + alpha-D-glucose 6-phosphate(2-) + ADP ⇌ ATP + alpha-D-glucose in the intracellular. ATP:alpha-D-glucose 6-phosphotransferase (EC 2.7.1.1, 2.7.1.2), encoded by PMN2A_0032. KEGG R01786.
- H2O + alpha-D-glucose 6-phosphate(2-) ⇌ phosphate + alpha-D-glucose in the intracellular. alpha-D-Glucose 6-phosphate phosphohydrolase (EC 3.1.3.9), encoded by PMN2A_0032. KEGG R01788.
- UDP-D-glucose(2-) ⇌ UDP-alpha-D-galactose in the intracellular. UDP-glucose 4-epimerase (EC 5.1.3.2), encoded by PMN2A_0221. KEGG R00291.

Genes: PMN2A_1440, PMN2A_0032, PMN2A_0221